Pathway: Teichoic acid biosynthesis - Rhodospirillum rubrum F11
KEGG pathway rrf00552
Organism: Rhodospirillum rubrum F11 (Prokaryotes > Bacteria > Alphaproteobacteria > Rhodospirillum)
Projected from a reference pathway through KEGG orthologs, so not all of it need apply to this organism.
Class: Metabolism > Glycan biosynthesis and metabolism

Teichoic acids (TAs) are a class of cell surface glycopolymers found in the cell wall of Gram-positive bacteria. They are anionic polymers consisting of glycerol phosphate (GroP) or ribitol phosphate (RboP) repeat units linked by phosphodiester bonds. There are two types of teichoic acids: wall teichoic acid (WTA), which is attached to peptidoglycan by a disaccharide linkage unit, and lipoteichoic acid (LTA), which is attached to the plasma membrane by the Glc-DAG anchor. The repat units of both WTA and LTA may further be modified by glycosyl residues and/or D-alanine esters, generating structural variations.

Reactions
di-trans,poly-cis-Undecaprenyl diphosphate => di-trans,poly-cis-Undecaprenyl phosphate. di-trans,poly-cis-Undecaprenyl diphosphate + H2O <=> di-trans,poly-cis-Undecaprenyl phosphate + Orthophosphate (R05627, EC 3.6.1.27). Catalysed by undecaprenyl-diphosphatase: F11_00090, F11_09275.
N-Acetyl-alpha-D-glucosaminyl-diphospho-ditrans,octacis-undecaprenol + UDP-N-acetyl-D-mannosamine => N-Acetyl-beta-D-mannosaminyl-(1->4)-N-acetyl-alpha-D-glucosaminyl-diphospho-ditrans,octacis-undecaprenol. UDP-N-acetyl-D-mannosamine + N-Acetyl-alpha-D-glucosaminyl-diphospho-ditrans,octacis-undecaprenol <=> N-Acetyl-beta-D-mannosaminyl-(1->4)-N-acetyl-alpha-D-glucosaminyl-diphospho-ditrans,octacis-undecaprenol + UDP (R06129, EC 2.4.1.187). Catalysed by N-acetylglucosaminyldiphosphoundecaprenol N-acetyl-beta-D-mannosaminyltransferase: F11_07665.
